A KEGG organism pathway
Organism: Acinetobacter baumannii AB5075-UW (Prokaryotes > Bacteria > other Gammaproteobacteria > Acinetobacter)
Genes are placed on KEGG's reference pathway by orthology. The organism may not use every step.

[Reactions]
- Palmitoyl-CoA => Hexadecanoic acid. Palmitoyl-CoA + H2O <=> CoA + Hexadecanoic acid (R01274, EC 3.1.2.2, 3.1.2.20, 3.1.2.-). Catalysed by acyl-CoA thioesterase I: tesA (ABUW_2912); acyl-CoA thioesterase II: tesB (ABUW_0396); acyl-CoA thioesterase: ABUW_0518.
- Stearoyl-CoA => Oleoyl-CoA. Stearoyl-CoA + 2 Ferrocytochrome b5 + Oxygen + 2 H+ <=> Oleoyl-CoA + 2 Ferricytochrome b5 + 2 H2O (R02222, EC 1.14.19.1). Catalysed by stearoyl-CoA desaturase (Delta-9 desaturase): ABUW_0611, desC (ABUW_1509).
- Links Stearoyl-CoA and Oleoyl-CoA. Stearoyl-CoA + NADPH + H+ + Oxygen <=> Oleoyl-CoA + NADP+ + 2 H2O (R12048, EC 1.14.19.-). Catalysed by NADPH-dependent stearoyl-CoA 9-desaturase: ABUW_1105, ABUW_3842; stearoyl-CoA 9-desaturase NADPH oxidoreductase: ABUW_1104, ABUW_3843.
- Palmitoyl-CoA => Palmitoleoyl-CoA. Palmitoyl-CoA + 2 Ferrocytochrome b5 + Oxygen + 2 H+ <=> Palmitoleoyl-CoA + 2 Ferricytochrome b5 + 2 H2O (R12173, EC 1.14.19.1). Catalysed by stearoyl-CoA desaturase (Delta-9 desaturase): ABUW_0611, desC.

The pathway described above: Biosynthesis of unsaturated fatty acids - Acinetobacter baumannii AB5075-UW
KEGG pathway aban01040
Class: Metabolism > Lipid metabolism
